One subsystem of 33038.0 (lanl/friendlyNets), a genome-scale metabolic model of Mediterraneibacter gnavus: 3 reactions.
The model file names no subsystems; reactions are grouped by the subsystem or pathway that their identifiers have in BiGG, VMH, KEGG or MetaCyc, so a group may be only a fragment of its pathway.

1. rxn45899_c0
   L-Threonine -> 2-Aminobut-2-enoate + H2O  (cytosol)

2. rxn47659_c0
   2-Aminobut-2-enoate -> 2-iminiobutanoate  (cytosol)

3. rxn43798_c0, EC 3.5.99.10
   H2O + 2-iminiobutanoate -> NH3 + 2-Oxobutyrate  (cytosol)

Subsystem: superpathway of branched chain amino acid biosynthesis